Pathway: Microbial metabolism in diverse environments - Burkholderia sp. MS389 (part 3 of 3)
KEGG pathway burm01120
Organism: Burkholderia sp. MS389 (Prokaryotes > Bacteria > Betaproteobacteria > Burkholderia)
Projected from a reference pathway through KEGG orthologs, so not all of it need apply to this organism.
Only part of this genome's gene assignments is listed here.

[Further reactions]
* beta-D-Glucose <=> beta-D-Glucose 6-phosphate. ATP + beta-D-Glucose <=> ADP + beta-D-Glucose 6-phosphate (R01600, EC 2.7.1.2). Catalysed by glucokinase: GJG85_04750.
* alpha-D-Glucose <=> alpha-D-Glucose 6-phosphate. ATP + alpha-D-Glucose <=> ADP + alpha-D-Glucose 6-phosphate (R01786, EC 2.7.1.2). Catalysed by glucokinase: GJG85_04750.
* D-Glucose 1-phosphate <=> alpha-D-Glucose 6-phosphate (R00959, EC 5.4.2.2). Catalysed by phosphomannomutase / phosphoglucomutase: GJG85_04475.
* Butanoyl-CoA <=> Crotonoyl-CoA. Butanoyl-CoA + NAD+ <=> Crotonoyl-CoA + NADH + H+ (R01171, EC 1.3.1.44). Catalysed by enoyl-[acyl-carrier protein] reductase / trans-2-enoyl-CoA reductase (NAD+): fabV (GJG85_24390).
* myo-Inositol <=> 2,4,6/3,5-Pentahydroxycyclohexanone. myo-Inositol + NAD+ <=> 2,4,6/3,5-Pentahydroxycyclohexanone + NADH + H+ (R01183, EC 1.1.1.18). Catalysed by myo-inositol 2-dehydrogenase / D-chiro-inositol 1-dehydrogenase: GJG85_07170, iolG (GJG85_14265), GJG85_29660, iolG (GJG85_29665).
* 2,4,6/3,5-Pentahydroxycyclohexanone <=> 3D-3,5/4-Trihydroxycyclohexane-1,2-dione. 2,4,6/3,5-Pentahydroxycyclohexanone <=> 3D-3,5/4-Trihydroxycyclohexane-1,2-dione + H2O (R02782, EC 4.2.1.44). Catalysed by inosose dehydratase: iolE (GJG85_07135), GJG85_07175.
* 3D-3,5/4-Trihydroxycyclohexane-1,2-dione <=> 5-Deoxy-D-glucuronate. 3D-3,5/4-Trihydroxycyclohexane-1,2-dione + H2O <=> 5-Deoxy-D-glucuronate (R08603, EC 3.7.1.22). Catalysed by 3D-(3,5/4)-trihydroxycyclohexane-1,2-dione acylhydrolase (decyclizing): iolD (GJG85_07140).
* 5-Deoxy-D-glucuronate <=> 2-Deoxy-5-keto-D-gluconic acid (R08503, EC 5.3.1.30). Catalysed by 5-deoxy-glucuronate isomerase: iolB (GJG85_07130).
* 2-Deoxy-5-keto-D-gluconic acid <=> 2-Deoxy-5-keto-D-gluconic acid 6-phosphate. 2-Deoxy-5-keto-D-gluconic acid + ATP <=> 2-Deoxy-5-keto-D-gluconic acid 6-phosphate + ADP (R05661, EC 2.7.1.92). Catalysed by 5-dehydro-2-deoxygluconokinase: iolC (GJG85_07145).
* Benzoyl phosphate <=> Benzoate. Benzoyl phosphate + H2O <=> Benzoate + Orthophosphate (R01421, EC 3.6.1.7). Catalysed by acylphosphatase: GJG85_24915.
* Pyridoxine <=> Pyridoxal. Pyridoxine + NADP+ <=> Pyridoxal + NADPH + H+ (R01708, EC 1.1.1.65). Catalysed by pyridoxine 4-dehydrogenase: GJG85_27160.
* Pyridoxamine <=> Pyridoxal. Pyridoxamine + H2O + Oxygen <=> Pyridoxal + Ammonia + Hydrogen peroxide (R01710, EC 1.4.3.5). Catalysed by pyridoxamine 5'-phosphate oxidase: GJG85_08735, pdxH (GJG85_13665).
* Pyridoxine <=> Pyridoxal. Pyridoxine + Oxygen <=> Pyridoxal + Hydrogen peroxide (R01711, EC 1.4.3.5). Catalysed by pyridoxamine 5'-phosphate oxidase: GJG85_08735, pdxH.
* L-Homoserine <=> O-Phospho-L-homoserine. ATP + L-Homoserine <=> ADP + O-Phospho-L-homoserine (R01771, EC 2.7.1.39). Catalysed by homoserine kinase type II: GJG85_28705.
* O-Phospho-L-homoserine <=> L-Threonine. O-Phospho-L-homoserine + H2O <=> L-Threonine + Orthophosphate (R01466, EC 4.2.3.1). Catalysed by threonine synthase: GJG85_09550.
* L-Threonine <=> Glycine. L-Threonine <=> Glycine + Acetaldehyde (R00751, EC 4.1.2.48). Catalysed by threonine aldolase: ltaE (GJG85_24495).
* L-Homoserine <=> L-Aspartate 4-semialdehyde. L-Homoserine + NAD+ <=> L-Aspartate 4-semialdehyde + NADH + H+ (R01773, EC 1.1.1.3). Catalysed by homoserine dehydrogenase: GJG85_09555.
* L-Homoserine <=> L-Aspartate 4-semialdehyde. L-Homoserine + NADP+ <=> L-Aspartate 4-semialdehyde + NADPH + H+ (R01775, EC 1.1.1.3). Catalysed by homoserine dehydrogenase: GJG85_09555.
* L-Homoserine <=> O-Succinyl-L-homoserine. Succinyl-CoA + L-Homoserine <=> CoA + O-Succinyl-L-homoserine (R01777, EC 2.3.1.46). Catalysed by homoserine O-acetyltransferase/O-succinyltransferase: GJG85_16450.
* L-Rhamnofuranose <=> L-Rhamnono-1,4-lactone. L-Rhamnofuranose + NAD+ <=> L-Rhamnono-1,4-lactone + NADH + H+ (R03942, EC 1.1.1.173). Catalysed by L-rhamnose 1-dehydrogenase: GJG85_33085.
* L-Rhamnonate <=> 2-Dehydro-3-deoxy-L-rhamnonate. L-Rhamnonate <=> 2-Dehydro-3-deoxy-L-rhamnonate + H2O (R03774, EC 4.2.1.90). Catalysed by L-rhamnonate dehydratase: rhmD (GJG85_33080).
* 2,4-Diketo-3-deoxy-L-fuconate <=> (S)-Lactate. 2,4-Diketo-3-deoxy-L-fuconate + H2O <=> (S)-Lactate + Pyruvate (R10691, EC 3.7.1.26). Catalysed by 2,4-didehydro-3-deoxy-L-rhamnonate hydrolase: GJG85_22490, GJG85_24765.
* 4-Hydroxyphenylacetate <=> 3,4-Dihydroxyphenylacetate. 4-Hydroxyphenylacetate + Oxygen + NADH + H+ <=> 3,4-Dihydroxyphenylacetate + NAD+ + H2O (R02698, EC 1.14.14.9). Catalysed by flavin reductase (NADH): hpaC (GJG85_27355).
* N-Succinyl-LL-2,6-diaminoheptanedioate <=> LL-2,6-Diaminoheptanedioate. N-Succinyl-LL-2,6-diaminoheptanedioate + H2O <=> Succinate + LL-2,6-Diaminoheptanedioate (R02734, EC 3.5.1.18). Catalysed by succinyl-diaminopimelate desuccinylase: dapE (GJG85_10705).
* LL-2,6-Diaminoheptanedioate <=> meso-2,6-Diaminoheptanedioate (R02735, EC 5.1.1.7). Catalysed by diaminopimelate epimerase: dapF (GJG85_16350), dapF (GJG85_24985).
* meso-2,6-Diaminoheptanedioate <=> L-Lysine. meso-2,6-Diaminoheptanedioate <=> L-Lysine + CO2 (R00451, EC 4.1.1.20). Catalysed by diaminopimelate decarboxylase: lysA (GJG85_21385), GJG85_30580, GJG85_31400.
* 4-Hydroxy-3-methoxy-benzaldehyde <=> Vanillate. 4-Hydroxy-3-methoxy-benzaldehyde + NAD+ + H2O <=> Vanillate + NADH + H+ (R05699, EC 1.2.1.67). Catalysed by vanillin dehydrogenase: GJG85_25170.
* Vanillate <=> 3,4-Dihydroxybenzoate. Vanillate + Oxygen + NADH + H+ <=> 3,4-Dihydroxybenzoate + NAD+ + H2O + Formaldehyde (R05274, EC 1.14.13.82). Catalysed by vanillate monooxygenase: GJG85_23315.
* L-Fuculose 1-phosphate <=> (S)-Lactaldehyde + Glycerone phosphate. L-Fuculose 1-phosphate <=> Glycerone phosphate + (S)-Lactaldehyde (R02262, EC 4.1.2.17). Catalysed by L-fuculose-phosphate aldolase: GJG85_25065.
* 2-Carboxy-2,5-dihydro-5-oxofuran-2-acetate <=> 3-Carboxy-cis,cis-muconate (R03307, EC 5.5.1.2). Catalysed by 3-carboxy-cis,cis-muconate cycloisomerase: GJG85_25770.
* 2-Carboxy-2,5-dihydro-5-oxofuran-2-acetate <=> 2-Oxo-2,3-dihydrofuran-5-acetate. 2-Carboxy-2,5-dihydro-5-oxofuran-2-acetate <=> 2-Oxo-2,3-dihydrofuran-5-acetate + CO2 (R03470, EC 4.1.1.44). Catalysed by 4-carboxymuconolactone decarboxylase: GJG85_09500, GJG85_17210, pcaC (GJG85_25780), GJG85_27605, GJG85_31700.
* 3-Hydroxy-3-(4-methylpent-3-en-1-yl)glutaryl-CoA <=> 7-Methyl-3-oxo-6-octenoyl-CoA. 3-Hydroxy-3-(4-methylpent-3-en-1-yl)glutaryl-CoA <=> 7-Methyl-3-oxo-6-octenoyl-CoA + Acetate (R08090, EC 4.1.3.4). Catalysed by hydroxymethylglutaryl-CoA lyase: GJG85_08605, GJG85_15690, GJG85_24445.
* 7-Methyl-3-oxo-6-octenoyl-CoA <=> 5-Methylhex-4-enoyl-CoA + Acetyl-CoA. 7-Methyl-3-oxo-6-octenoyl-CoA + CoA <=> 5-Methylhex-4-enoyl-CoA + Acetyl-CoA (R08091, EC 2.3.1.16). Catalysed by acetyl-CoA acyltransferase: GJG85_10070, GJG85_14420.
* (2E)-5-Methylhexa-2,4-dienoyl-CoA <=> 3-Hydroxy-5-methylhex-4-enoyl-CoA. (2E)-5-Methylhexa-2,4-dienoyl-CoA + H2O <=> 3-Hydroxy-5-methylhex-4-enoyl-CoA (R08093, EC 4.2.1.17). Catalysed by enoyl-CoA hydratase: GJG85_02750.
* 5-Methyl-3-oxo-4-hexenoyl-CoA <=> 3-Methylcrotonyl-CoA. 5-Methyl-3-oxo-4-hexenoyl-CoA + CoA <=> 3-Methylcrotonyl-CoA + Acetyl-CoA (R08095, EC 2.3.1.16). Catalysed by acetyl-CoA acyltransferase: GJG85_10070, GJG85_14420.
* 4-Hydroxyphenylglyoxylate <=> 4-Hydroxybenzaldehyde. 4-Hydroxyphenylglyoxylate <=> 4-Hydroxybenzaldehyde + CO2 (R02672, EC 4.1.1.7). Catalysed by benzoylformate decarboxylase: GJG85_13735.
* 2-Aminoethylphosphonate <=> Phosphonoacetaldehyde. 2-Aminoethylphosphonate + Pyruvate <=> Phosphonoacetaldehyde + L-Alanine (R04152, EC 2.6.1.37). Catalysed by 2-aminoethylphosphonate-pyruvate transaminase: GJG85_17375, GJG85_23660.
* O-Phospho-L-serine <=> 3-Phosphonooxypyruvate. O-Phospho-L-serine + 2-Oxoglutarate <=> 3-Phosphonooxypyruvate + L-Glutamate (R04173, EC 2.6.1.52). Catalysed by phosphoserine aminotransferase: serC (GJG85_05170).
* 2,3,4,5-Tetrahydrodipicolinate <=> (2S,4S)-4-Hydroxy-2,3,4,5-tetrahydrodipicolinate. 2,3,4,5-Tetrahydrodipicolinate + NAD+ + H2O <=> (2S,4S)-4-Hydroxy-2,3,4,5-tetrahydrodipicolinate + NADH + H+ (R04198, EC 1.17.1.8). Catalysed by 4-hydroxy-tetrahydrodipicolinate reductase: dapB (GJG85_03310).
* 2,3,4,5-Tetrahydrodipicolinate <=> (2S,4S)-4-Hydroxy-2,3,4,5-tetrahydrodipicolinate. 2,3,4,5-Tetrahydrodipicolinate + NADP+ + H2O <=> (2S,4S)-4-Hydroxy-2,3,4,5-tetrahydrodipicolinate + NADPH + H+ (R04199, EC 1.17.1.8). Catalysed by 4-hydroxy-tetrahydrodipicolinate reductase: dapB.
* 3-Chloro-cis,cis-muconate <=> Protoanemonin. 3-Chloro-cis,cis-muconate <=> Protoanemonin + Hydrochloric acid + CO2 (R05390, EC 5.5.1.1). Catalysed by muconate cycloisomerase: GJG85_28255, GJG85_33460.
* Protoanemonin <=> cis-Acetylacrylate. Protoanemonin + H2O <=> cis-Acetylacrylate (R05510, EC 3.1.1.45). Catalysed by carboxymethylenebutenolidase: GJG85_28775.
* 2,3,4,5-Tetrahydrodipicolinate <=> N-Succinyl-2-L-amino-6-oxoheptanedioate. Succinyl-CoA + 2,3,4,5-Tetrahydrodipicolinate + H2O <=> CoA + N-Succinyl-2-L-amino-6-oxoheptanedioate (R04365, EC 2.3.1.117). Catalysed by 2,3,4,5-tetrahydropyridine-2,6-dicarboxylate N-succinyltransferase: dapD (GJG85_10695).
* N-Succinyl-LL-2,6-diaminoheptanedioate <=> N-Succinyl-2-L-amino-6-oxoheptanedioate. N-Succinyl-LL-2,6-diaminoheptanedioate + 2-Oxoglutarate <=> N-Succinyl-2-L-amino-6-oxoheptanedioate + L-Glutamate (R04475, EC 2.6.1.17). Catalysed by acetylornithine/N-succinyldiaminopimelate aminotransferase: GJG85_13290; N-succinyldiaminopimelate aminotransferase: GJG85_10690.
* cis-4-Carboxymethylenebut-2-en-4-olide <=> 2-Maleylacetate. cis-4-Carboxymethylenebut-2-en-4-olide + H2O <=> 2-Maleylacetate (R03893, EC 3.1.1.45). Catalysed by carboxymethylenebutenolidase: GJG85_28775.
* 3-Sulfocatechol <=> 2-Hydroxymuconate. 3-Sulfocatechol + Oxygen + H2O <=> 2-Hydroxymuconate + Sulfite (R07795, EC 1.13.11.2). Catalysed by catechol 2,3-dioxygenase: GJG85_32600.
* Ethanol <=> Acetaldehyde. Ethanol + 2 Ferricytochrome c <=> 2 Ferrocytochrome c + Acetaldehyde + 2 H+ (R05198, EC 1.1.2.8). Catalysed by alcohol dehydrogenase (cytochrome c): GJG85_22925.
* 2-Chloroethanol <=> Chloroacetaldehyde. 2-Chloroethanol + 2 Ferricytochrome c <=> Chloroacetaldehyde + 2 Ferrocytochrome c + 2 H+ (R05285, EC 1.1.2.8). Catalysed by alcohol dehydrogenase (cytochrome c): GJG85_22925.
* Chloroacetaldehyde <=> Chloroacetic acid. Chloroacetaldehyde + NAD+ + H2O <=> Chloroacetic acid + NADH + H+ (R05286, EC 1.2.1.3). Catalysed by aldehyde dehydrogenase (NAD+): GJG85_09070, GJG85_12805, GJG85_20205, GJG85_32910.
* Chloroacetic acid <=> Glycolate. Chloroacetic acid + H2O <=> Glycolate + Hydrochloric acid (R05287, EC 3.8.1.2, 3.8.1.3). Catalysed by 2-haloacid dehalogenase: GJG85_10800, GJG85_17045, GJG85_32855; haloacetate dehalogenase: GJG85_15715, GJG85_34440.
* 4-Methylmuconolactone <=> 3-Methyl-cis,cis-hexadienedioate (R05300, EC 5.5.1.1). Catalysed by muconate cycloisomerase: GJG85_28255, GJG85_33460.
* trans-3-Chloro-2-propene-1-ol <=> trans-3-Chloroallyl aldehyde. trans-3-Chloro-2-propene-1-ol + NAD+ <=> trans-3-Chloroallyl aldehyde + NADH + H+ (R05233, EC 1.1.1.1). Catalysed by S-(hydroxymethyl)glutathione dehydrogenase / alcohol dehydrogenase: GJG85_13835; alcohol dehydrogenase, propanol-preferring: adhP, GJG85_32420.
* trans-3-Chloroallyl aldehyde <=> trans-3-Chloroacrylic acid. trans-3-Chloroallyl aldehyde + H2O <=> trans-3-Chloroacrylic acid + 2 H+ (R05237, EC 1.2.1.3). Catalysed by aldehyde dehydrogenase (NAD+): GJG85_09070, GJG85_12805, GJG85_20205, GJG85_32910.
* cis-3-Chloro-2-propene-1-ol <=> cis-3-Chloroallyl aldehyde. cis-3-Chloro-2-propene-1-ol + NAD+ <=> cis-3-Chloroallyl aldehyde + NADH + H+ (R05234, EC 1.1.1.1). Catalysed by S-(hydroxymethyl)glutathione dehydrogenase / alcohol dehydrogenase: GJG85_13835; alcohol dehydrogenase, propanol-preferring: adhP, GJG85_32420.
* cis-3-Chloroallyl aldehyde <=> cis-3-Chloroacrylic acid. cis-3-Chloroallyl aldehyde + H2O <=> cis-3-Chloroacrylic acid + 2 H+ (R05238, EC 1.2.1.3). Catalysed by aldehyde dehydrogenase (NAD+): GJG85_09070, GJG85_12805, GJG85_20205, GJG85_32910.
* 3-Vinylcatechol <=> 2-Hydroxy-6-oxoocta-2,4,7-trienoate. 3-Vinylcatechol + Oxygen <=> 2-Hydroxy-6-oxoocta-2,4,7-trienoate (R05404, EC 1.13.11.2). Catalysed by catechol 2,3-dioxygenase: GJG85_32600.
* Phenylacetaldehyde <=> Phenylacetic acid. Phenylacetaldehyde + NAD+ + H2O <=> Phenylacetic acid + NADH + H+ (R02536, EC 1.2.1.39). Catalysed by phenylacetaldehyde dehydrogenase: GJG85_20865, GJG85_22560, GJG85_32655.
* Benzoylacetyl-CoA <=> Benzoyl-CoA. Benzoylacetyl-CoA + CoA <=> Benzoyl-CoA + Acetyl-CoA (R05506, EC 2.3.1.16). Catalysed by acetyl-CoA acyltransferase: GJG85_10070, GJG85_14420.
* 3-(3-Hydroxyphenyl)propanoic acid <=> 3-(2,3-Dihydroxyphenyl)propanoate. 3-(3-Hydroxyphenyl)propanoic acid + Oxygen + NADH + H+ <=> 3-(2,3-Dihydroxyphenyl)propanoate + H2O + NAD+ (R06786, EC 1.14.13.127). Catalysed by 3-(3-hydroxy-phenyl)propionate hydroxylase: GJG85_04070, GJG85_29755, GJG85_32615.
* Phenylpropanoate <=> cis-3-(Carboxy-ethyl)-3,5-cyclo-hexadiene-1,2-diol. Phenylpropanoate + Oxygen + NADH + H+ <=> cis-3-(Carboxy-ethyl)-3,5-cyclo-hexadiene-1,2-diol + NAD+ (R06782, EC 1.14.12.19). Catalysed by 3-phenylpropionate/trans-cinnamate dioxygenase ferredoxin reductase component: GJG85_14235, GJG85_20450; 3-phenylpropionate/trans-cinnamate dioxygenase ferredoxin component: GJG85_20510.
* 4-Chlorocatechol <=> 3-Chloro-cis,cis-muconate. 4-Chlorocatechol + Oxygen <=> 3-Chloro-cis,cis-muconate (R04258, EC 1.13.11.1). Catalysed by catechol 1,2-dioxygenase: catA.
* 4-Chlorocatechol <=> 5-Chloro-2-hydroxymuconic semialdehyde. 4-Chlorocatechol + Oxygen <=> 5-Chloro-2-hydroxymuconic semialdehyde (R05406, EC 1.13.11.2). Catalysed by catechol 2,3-dioxygenase: GJG85_32600.
* cis-2-Chloro-4-carboxymethylenebut-2-en-1,4-olide <=> 2-Chloromaleylacetate. cis-2-Chloro-4-carboxymethylenebut-2-en-1,4-olide + H2O <=> 2-Chloromaleylacetate (R05511, EC 3.1.1.45). Catalysed by carboxymethylenebutenolidase: GJG85_28775.
* trans-4-Carboxymethylenebut-2-en-4-olide <=> 2-Maleylacetate. trans-4-Carboxymethylenebut-2-en-4-olide + H2O <=> 2-Maleylacetate (R06838, EC 3.1.1.45). Catalysed by carboxymethylenebutenolidase: GJG85_28775.
* Urea-1-carboxylate <=> CO2. Urea-1-carboxylate + H2O <=> 2 CO2 + 2 Ammonia (R00005, EC 3.5.1.54). Catalysed by allophanate hydrolase: atzF (GJG85_31980).
* Ferulate <=> Feruloyl-CoA. Ferulate + CoA + ATP <=> Feruloyl-CoA + Products of ATP breakdown (R05744, EC 6.2.1.34). Catalysed by trans-feruloyl-CoA synthase: GJG85_25165.
* N-Cyclohexylformamide <=> Cyclohexyl isocyanide. N-Cyclohexylformamide <=> Cyclohexyl isocyanide + H2O (R05771, EC 4.2.1.103). Catalysed by cyclohexyl-isocyanide hydratase: GJG85_14125.
* 2,5-Dichloro-carboxymethylenebut-2-en-4-olide <=> 2,5-Dichloro-4-oxohex-2-enedioate. 2,5-Dichloro-carboxymethylenebut-2-en-4-olide + H2O <=> 2,5-Dichloro-4-oxohex-2-enedioate (R06835, EC 3.1.1.45). Catalysed by carboxymethylenebutenolidase: GJG85_28775.
* 4-Hydroxyphenacyl alcohol <=> 4-Hydroxybenzoate. 4-Hydroxyphenacyl alcohol + Oxygen <=> 4-Hydroxybenzoate + Formate (R01305, EC 1.13.11.41). Catalysed by 2,4'-dihydroxyacetophenone dioxygenase: GJG85_18385, GJG85_25675.
* 1-Hydroxymethylnaphthalene <=> 1-Naphthaldehyde. 1-Hydroxymethylnaphthalene + NAD+ <=> 1-Naphthaldehyde + NADH + H+ (R06917, EC 1.1.1.1). Catalysed by S-(hydroxymethyl)glutathione dehydrogenase / alcohol dehydrogenase: GJG85_13835; alcohol dehydrogenase, propanol-preferring: adhP, GJG85_32420.
* (2-Naphthyl)methanol <=> 2-Naphthaldehyde. (2-Naphthyl)methanol + NAD+ <=> 2-Naphthaldehyde + NADH + H+ (R06927, EC 1.1.1.1). Catalysed by S-(hydroxymethyl)glutathione dehydrogenase / alcohol dehydrogenase: GJG85_13835; alcohol dehydrogenase, propanol-preferring: adhP, GJG85_32420.
* Phenylacetonitrile <=> 2-Phenylacetamide. Phenylacetonitrile + H2O <=> 2-Phenylacetamide (R07854, EC 4.2.1.84). Catalysed by nitrile hydratase subunit alpha: nthA; nitrile hydratase subunit beta: nthB.
* 2-Phenylacetamide <=> Phenylacetic acid. 2-Phenylacetamide + H2O <=> Phenylacetic acid + Ammonia (R02540, EC 3.5.1.4). Catalysed by amidase: GJG85_01285, GJG85_18280, GJG85_20110, GJG85_20395, GJG85_27000, GJG85_27370, GJG85_32810.
* Phenylacetonitrile <=> Phenylacetic acid. Phenylacetonitrile + 2 H2O <=> Phenylacetic acid + Ammonia (R07855, EC 3.5.5.1). Catalysed by nitrilase: GJG85_03580.
* alpha-Oxo-benzeneacetic acid <=> Benzaldehyde. alpha-Oxo-benzeneacetic acid <=> Benzaldehyde + CO2 (R01764, EC 4.1.1.7). Catalysed by benzoylformate decarboxylase: GJG85_13735.
* Bromoxynil <=> 3,5-Dibromo-4-hydroxybenzamide. Bromoxynil + H2O <=> 3,5-Dibromo-4-hydroxybenzamide (R07780, EC 4.2.1.84). Catalysed by nitrile hydratase subunit alpha: nthA; nitrile hydratase subunit beta: nthB.
* Benzonitrile <=> Benzoate. Benzonitrile + 2 H2O <=> Benzoate + Ammonia (R05591, EC 3.5.5.1). Catalysed by nitrilase: GJG85_03580.
* Benzonitrile <=> Benzamide. Benzonitrile + H2O <=> Benzamide (R05596, EC 4.2.1.84). Catalysed by nitrile hydratase subunit alpha: nthA; nitrile hydratase subunit beta: nthB.
* Benzamide <=> Benzoate. Benzamide + H2O <=> Benzoate + Ammonia (R05590, EC 3.5.1.4). Catalysed by amidase: GJG85_01285, GJG85_18280, GJG85_20110, GJG85_20395, GJG85_27000, GJG85_27370, GJG85_32810.
* Trinitrotoluene <=> 4-Hydroxylamino-2,6-dinitrotoluene. Trinitrotoluene + 2 NADPH + 2 H+ <=> 4-Hydroxylamino-2,6-dinitrotoluene + 2 NADP+ + H2O (R08014, EC 1.-.-.-). Catalysed by nitroreductase / dihydropteridine reductase: nfsB (GJG85_21895).
* Trinitrotoluene <=> 4-Hydroxylamino-2,6-dinitrotoluene. Trinitrotoluene + 2 NADH + 2 H+ <=> 4-Hydroxylamino-2,6-dinitrotoluene + 2 NAD+ + H2O (R08017, EC 1.-.-.-). Catalysed by nitroreductase / dihydropteridine reductase: nfsB.
* Trinitrotoluene <=> 2-Hydroxylamino-4,6-dinitrotoluene. Trinitrotoluene + 2 NADH + 2 H+ <=> 2-Hydroxylamino-4,6-dinitrotoluene + 2 NAD+ + H2O (R08042, EC 1.-.-.-). Catalysed by nitroreductase / dihydropteridine reductase: nfsB.
* 2-Fluorobenzoate <=> 2-Fluorocyclohexadiene-cis,cis-1,2-diol-1-carboxylate. 2-Fluorobenzoate + NADH + H+ + Oxygen <=> 2-Fluorocyclohexadiene-cis,cis-1,2-diol-1-carboxylate + NAD+ (R08100, EC 1.14.12.10). Catalysed by benzoate/toluate 1,2-dioxygenase subunit alpha: GJG85_33450; benzoate/toluate 1,2-dioxygenase subunit beta: benB.
* 2-Fluorobenzoate <=> 6-Fluorocyclohexadiene-cis,cis-1,2-diol-1-carboxylate. 2-Fluorobenzoate + NADH + H+ + Oxygen <=> 6-Fluorocyclohexadiene-cis,cis-1,2-diol-1-carboxylate + NAD+ (R08101, EC 1.14.12.10). Catalysed by benzoate/toluate 1,2-dioxygenase subunit alpha: GJG85_33450; benzoate/toluate 1,2-dioxygenase subunit beta: benB.
* 3-Fluorocatechol <=> 2-Fluoro-cis,cis-muconate. 3-Fluorocatechol + Oxygen <=> 2-Fluoro-cis,cis-muconate (R08114, EC 1.13.11.1). Catalysed by catechol 1,2-dioxygenase: catA.
* 5-Fluoromuconolactone <=> 2-Maleylacetate. 5-Fluoromuconolactone + H2O <=> 2-Maleylacetate + Hydrofluoric acid (R08120, EC 3.1.1.45). Catalysed by carboxymethylenebutenolidase: GJG85_28775.
* 4-Fluorocatechol <=> 3-Fluoro-cis,cis-muconate. 4-Fluorocatechol + Oxygen <=> 3-Fluoro-cis,cis-muconate (R08115, EC 1.13.11.1). Catalysed by catechol 1,2-dioxygenase: catA.
* 3-Fluoro-cis,cis-muconate <=> 4-Fluoromuconolactone (R08116, EC 5.5.1.1). Catalysed by muconate cycloisomerase: GJG85_28255, GJG85_33460.
* 4-Fluoromuconolactone <=> 2-Maleylacetate. 4-Fluoromuconolactone + H2O <=> 2-Maleylacetate + Hydrofluoric acid (R08121, EC 3.1.1.45). Catalysed by carboxymethylenebutenolidase: GJG85_28775.
* 3-Fluorobenzoate <=> 3-Fluorocyclohexadiene-cis,cis-1,2-diol-1-carboxylate. 3-Fluorobenzoate + NADH + Oxygen + H+ <=> 3-Fluorocyclohexadiene-cis,cis-1,2-diol-1-carboxylate + NAD+ (R08108, EC 1.14.12.10). Catalysed by benzoate/toluate 1,2-dioxygenase subunit alpha: GJG85_33450; benzoate/toluate 1,2-dioxygenase subunit beta: benB.
* 3-Fluorocyclohexadiene-cis,cis-1,2-diol-1-carboxylate <=> 3-Fluorocatechol. 3-Fluorocyclohexadiene-cis,cis-1,2-diol-1-carboxylate + NAD+ <=> 3-Fluorocatechol + NADH + CO2 + H+ (R08111, EC 1.3.1.25). Catalysed by dihydroxycyclohexadiene carboxylate dehydrogenase: GJG85_33435.
* 3-Fluorobenzoate <=> 5-Fluorocyclohexadiene-cis,cis-1,2-diol-1-carboxylate. 3-Fluorobenzoate + NADH + H+ + Oxygen <=> 5-Fluorocyclohexadiene-cis,cis-1,2-diol-1-carboxylate + NAD+ (R08109, EC 1.14.12.10). Catalysed by benzoate/toluate 1,2-dioxygenase subunit alpha: GJG85_33450; benzoate/toluate 1,2-dioxygenase subunit beta: benB.
* 5-Fluorocyclohexadiene-cis,cis-1,2-diol-1-carboxylate <=> 4-Fluorocatechol. 5-Fluorocyclohexadiene-cis,cis-1,2-diol-1-carboxylate + NAD+ <=> 4-Fluorocatechol + NADH + CO2 + H+ (R08112, EC 1.3.1.25). Catalysed by dihydroxycyclohexadiene carboxylate dehydrogenase: GJG85_33435.
* 4-Fluorobenzoate <=> 4-Fluorocyclohexadiene-cis,cis-1,2-diol-1-carboxylate. 4-Fluorobenzoate + NADH + H+ + Oxygen <=> 4-Fluorocyclohexadiene-cis,cis-1,2-diol-1-carboxylate + NAD+ (R08110, EC 1.14.12.10). Catalysed by benzoate/toluate 1,2-dioxygenase subunit alpha: GJG85_33450; benzoate/toluate 1,2-dioxygenase subunit beta: benB.
* 4-Fluorocyclohexadiene-cis,cis-1,2-diol-1-carboxylate <=> 4-Fluorocatechol. 4-Fluorocyclohexadiene-cis,cis-1,2-diol-1-carboxylate + NAD+ <=> 4-Fluorocatechol + NADH + CO2 + H+ (R08113, EC 1.3.1.25). Catalysed by dihydroxycyclohexadiene carboxylate dehydrogenase: GJG85_33435.
* L-Fucose <=> L-Fucono-1,5-lactone. L-Fucose + NAD+ <=> L-Fucono-1,5-lactone + NADH + H+ (R08926, EC 1.1.1.122). Catalysed by D-threo-aldose 1-dehydrogenase: GJG85_31150, GJG85_32695.
* L-Fucono-1,5-lactone <=> L-Fuconate. L-Fucono-1,5-lactone + H2O <=> L-Fuconate (R10689, EC 3.1.1.120). Catalysed by L-fucono-1,5-lactonase: GJG85_22460, GJG85_32700.
* L-Fuconate <=> 2-Dehydro-3-deoxy-L-fuconate. L-Fuconate <=> 2-Dehydro-3-deoxy-L-fuconate + H2O (R03688, EC 4.2.1.68). Catalysed by L-fuconate dehydratase: GJG85_22485.
* 2-Dehydro-3-deoxy-L-fuconate <=> 2,4-Diketo-3-deoxy-L-fuconate. 2-Dehydro-3-deoxy-L-fuconate + NAD+ <=> 2,4-Diketo-3-deoxy-L-fuconate + NADH + H+ (R10690, EC 1.1.1.434). Catalysed by 2-dehydro-3-deoxy-L-fuconate 4-dehydrogenase: GJG85_22495.
* Tetrachlorocatechol <=> Tetrachloro-cis,cis-muconate. Tetrachlorocatechol + Oxygen <=> Tetrachloro-cis,cis-muconate (R09134, EC 1.13.11.1). Catalysed by catechol 1,2-dioxygenase: catA.
* 2,3,5-Trichlorodienelactone <=> 2,3,5-Trichloromaleylacetate. 2,3,5-Trichlorodienelactone + H2O <=> 2,3,5-Trichloromaleylacetate (R09136, EC 3.1.1.45). Catalysed by carboxymethylenebutenolidase: GJG85_28775.
* 3-Chloro-2-methyldienelactone <=> 3-Chloro-2-methylmaleylacetate. 3-Chloro-2-methyldienelactone + H2O <=> 3-Chloro-2-methylmaleylacetate (R09220, EC 3.1.1.45). Catalysed by carboxymethylenebutenolidase: GJG85_28775.
* 2-Chloro-5-methyl-cis-dienelactone <=> 2-Chloro-5-methylmaleylacetate. 2-Chloro-5-methyl-cis-dienelactone + H2O <=> 2-Chloro-5-methylmaleylacetate (R09222, EC 3.1.1.45). Catalysed by carboxymethylenebutenolidase: GJG85_28775.
* 1D-chiro-Inositol <=> 1-Keto-D-chiro-inositol. 1D-chiro-Inositol + NAD+ <=> 1-Keto-D-chiro-inositol + NADH + H+ (R09951, EC 1.1.1.369). Catalysed by myo-inositol 2-dehydrogenase / D-chiro-inositol 1-dehydrogenase: GJG85_07170, iolG, GJG85_29660.
* 1-Keto-D-chiro-inositol <=> 2,4,6/3,5-Pentahydroxycyclohexanone (R09952, EC 5.3.99.11). Catalysed by 2-keto-myo-inositol isomerase: GJG85_14260.
* 5-Androstene-3,17-dione <=> Androstenedione (R09955, EC 5.3.3.1). Catalysed by steroid Delta-isomerase: GJG85_24965.
* Methanesulfonic acid <=> Sulfite. Methanesulfonic acid + Reduced FMN + Oxygen <=> FMN + Sulfite + H2O + Formaldehyde (R10206, EC 1.14.14.34, 1.14.14.5). Catalysed by FMN reductase: GJG85_23210, msuE (GJG85_30830); alkanesulfonate monooxygenase: ssuD (GJG85_07975), GJG85_18010, GJG85_19000.
* L-Rhamnose <=> L-Rhamnono-1,4-lactone. L-Rhamnose + NADP+ <=> L-Rhamnono-1,4-lactone + NADPH + H+ (R10788, EC 1.1.1.377, 1.1.1.378). Catalysed by L-rhamnose 1-dehydrogenase: GJG85_33085.
* L-Rhamnose <=> L-Rhamnono-1,4-lactone. L-Rhamnose + NAD+ <=> L-Rhamnono-1,4-lactone + NADH + H+ (R10995, EC 1.1.1.378). Catalysed by L-rhamnose 1-dehydrogenase: GJG85_33085.
* beta-L-Fucopyranose <=> L-Fucono-1,5-lactone. beta-L-Fucopyranose + NADP+ <=> L-Fucono-1,5-lactone + NADPH + H+ (R13105, EC 1.1.1.435). Catalysed by L-fucose dehydrogenase: GJG85_22480.
* 3,24-Dioxocholest-4-en-26-oyl-CoA <=> 3-Oxochol-4-en-24-oyl-CoA. 3,24-Dioxocholest-4-en-26-oyl-CoA + CoA <=> 3-Oxochol-4-en-24-oyl-CoA + Propanoyl-CoA (R13467, EC 2.3.1.16). Catalysed by acetyl-CoA acyltransferase: GJG85_10070, GJG85_14420.
* 3,22-Dioxochol-4-en-24-oyl-CoA <=> 3-Oxopregnene-20-carboxyl-CoA. 3,22-Dioxochol-4-en-24-oyl-CoA + CoA <=> 3-Oxopregnene-20-carboxyl-CoA + Acetyl-CoA (R13471, EC 2.3.1.16). Catalysed by acetyl-CoA acyltransferase: GJG85_10070, GJG85_14420.
* 3-[(3aS,4S,5R,7aS)-5-Hydroxy-7a-methyl-1-oxooctahydro-1H-inden-4-yl]-3-oxopropanoyl-CoA <=> (3aS,4S,5R,7aS)-5-Hydroxy-7a-methyl-1-oxooctahydro-1H-indene-4-carboxyl-CoA + Acetyl-CoA. 3-[(3aS,4S,5R,7aS)-5-Hydroxy-7a-methyl-1-oxooctahydro-1H-inden-4-yl]-3-oxopropanoyl-CoA + CoA <=> (3aS,4S,5R,7aS)-5-Hydroxy-7a-methyl-1-oxooctahydro-1H-indene-4-carboxyl-CoA + Acetyl-CoA (R13479, EC 2.3.1.16). Catalysed by acetyl-CoA acyltransferase: GJG85_10070, GJG85_14420.
* 9-Carboxy-6-methyl-3,7-dioxononanoyl-CoA <=> 7-Carboxy-4-methyl-5-oxoheptanoyl-CoA. 9-Carboxy-6-methyl-3,7-dioxononanoyl-CoA + CoA <=> 7-Carboxy-4-methyl-5-oxoheptanoyl-CoA + Acetyl-CoA (R13483, EC 2.3.1.16). Catalysed by acetyl-CoA acyltransferase: GJG85_10070, GJG85_14420.
* Guanidine <=> Carboxyguanidine. ATP + Guanidine + HCO3- <=> ADP + Orthophosphate + Carboxyguanidine (R13626, EC 6.3.4.26). Catalysed by urea/guanidine carboxylase: uca (GJG85_31975).
* Carboxyguanidine <=> Urea-1-carboxylate. Carboxyguanidine + H2O <=> Urea-1-carboxylate + Ammonia (R13628, EC 3.5.1.140). Catalysed by carboxyguanidine deiminase: GJG85_31965; carboxyguanidine deiminase: GJG85_31970.

[Other genes on the map]
* GJG85_24685: CoA transferase [K01796; EC 5.1.99.4]
* GJG85_23715: ribose ABC transporter [K02431; EC 5.1.3.29]
* fdx (GJG85_11290): ferredoxin, 2Fe-2S [K04755]
* sfnG (GJG85_30835): (GenBank) dimethyl sulfone monooxygenase SfnG [K17228; EC 1.14.14.35]
* GJG85_25175: p-hydroxycinnamoyl CoA hydratase/lyase [K18383; EC 4.1.2.61]

[Modules complete in this genome]
* Pentose phosphate pathway (Pentose phosphate cycle) (M00004)
* Pentose phosphate pathway, oxidative phase, glucose-6P => ribulose-5P (M00006)
* Pentose phosphate pathway, non-oxidative phase, fructose-6P => ribose-5P (M00007)
* Entner-Doudoroff pathway, glucose-6P => glyceraldehyde-3P + pyruvate (M00008)
* Assimilatory sulfate reduction, sulfate => H2S (M00176)
* Homoprotocatechuate degradation, homoprotocatechuate => 2-oxohept-3-enedioate (M00533)
* Dissimilatory nitrate reduction, nitrate => ammonia (M00530)
* Benzoate degradation, benzoate => catechol / methylbenzoate => methylcatechol (M00551)
* Catechol ortho-cleavage, catechol => 3-oxoadipate (M00568)
* Phosphate acetyltransferase-acetate kinase pathway, acetyl-CoA => acetate (M00579)
* CAM (Crassulacean acid metabolism), dark (M00168)
* Ectoine degradation, ectoine => aspartate (M00919)
* Methylcitrate cycle (M00982)
